modelSCE_Hemoglobin (edkerk/pcSecYeastSpecies): Reactions with no subsystem (part 24 of 121)
Organism: Saccharomyces cerevisiae S288C
21256 reactions and 874 genes.

4639. r_YBR029C_subunit_degradation
   594 H2O + 594 ATP + YBR029C_subunit -> 594 H+ + 594 phosphate + 19 L-glutamate + 8 L-methionine + 24 L-alanine + 9 L-glutamine + 594 ADP + 15 L-aspartate + 24 L-glycine + 10 L-arginine + 20 L-asparagine + 30 L-serine + 12 L-cysteine + 12 L-histidine + 40 L-isoleucine + 16 L-proline + 38 L-threonine + 5 L-tryptophan + 15 L-tyrosine + 54 L-leucine + 33 L-lysine + 45 L-phenylalanine + 29 L-valine  (cytoplasm)

4640. YBR029C_COPII_TransM_ERGL1B_sec_Sec12p_Sar1p_Sec23p_Sec24p_Bet1p_Bos1p_complex Pre budding complex forming for soluble proteins
   H2O + GTP + YBR029C -> H+ + phosphate + GDP + YBR029C_COP_coated  (endoplasmic reticulum)

4641. YBR029C Mature
   YBR029C -> YBR029C_mature  (Golgi)

4642. YBR029C_mature_GLER3_final demand
   YBR029C_mature -> YBR029C_folding  (endoplasmic reticulum)

4643. YBR034C folding into n
   YBR034C_peptide -> YBR034C_folding  (nucleus)

4644. YBR034C Misfolding
   YBR034C_folding -> YBR034C_misfolding  (nucleus)

4645. YBR034C Misfolding
   YBR034C_misfolding -> YBR034C_subunit  (nucleus)

4646. YBR035C folding into m
   YBR035C_peptide -> YBR035C_folding  (mitochondrion)

4647. YBR035C Misfolding
   YBR035C_folding -> YBR035C_misfolding  (mitochondrion)

4648. YBR035C Misfolding
   YBR035C_misfolding -> YBR035C_subunit  (mitochondrion)

4649. YBR036C_degradation_misfolding_c
   YBR036C_misfolding -> YBR036C_subunit  (cytoplasm)

4650. r_YBR036C_subunit_degradation
   510 H2O + 510 ATP + YBR036C_subunit -> 510 H+ + 510 phosphate + 15 L-glutamate + 15 L-methionine + 24 L-alanine + 10 L-glutamine + 510 ADP + 14 L-aspartate + 23 L-glycine + 11 L-arginine + 25 L-asparagine + 38 L-serine + 7 L-cysteine + 4 L-histidine + 34 L-isoleucine + 17 L-proline + 24 L-threonine + 7 L-tryptophan + 11 L-tyrosine + 47 L-leucine + 18 L-lysine + 22 L-phenylalanine + 28 L-valine  (cytoplasm)

4651. YBR036C M8 GLNG Golgi N linked glycosylation I sec Och1p complex
   2 GDP-alpha-D-mannose + YBR036C_M8 -> 2 GDP + YBR036C_M8_GNG_G1  (Golgi)

4652. YBR036C M8 GLNG Golgi N linked glycosylation II sec MPOLI complex
   18 GDP-alpha-D-mannose + YBR036C_M8_GNG_G1 -> 18 GDP + YBR036C_M8_GNG_G2  (Golgi)

4653. YBR036C M8 GLNG Golgi N linked glycosylation III sec MPoLII complex
   60 GDP-alpha-D-mannose + YBR036C_M8_GNG_G2 -> 60 GDP + YBR036C_M8_GNG_G3  (Golgi)

4654. YBR036C M8 GLNG Golgi N linked glycosylation II sec Mnn1p Mnn2p Mnn5p complex
   2 GDP-alpha-D-mannose + YBR036C_M8_GNG_G3 -> 2 GDP + YBR036C_M8_GNG_G4  (Golgi)

4655. YBR036C_M8_GNG_G4 Mature
   YBR036C_M8_GNG_G4 -> YBR036C_M8_GNG_G4_mature  (Golgi)

4656. YBR038W_degradation_misfolding_c
   YBR038W_misfolding -> YBR038W_subunit  (cytoplasm)

4657. r_YBR038W_subunit_degradation
   1251 H2O + 1251 ATP + YBR038W_subunit -> 1251 H+ + 1251 phosphate + 50 L-glutamate + 25 L-methionine + 66 L-alanine + 36 L-glutamine + 1251 ADP + 48 L-aspartate + 45 L-glycine + 49 L-arginine + 50 L-asparagine + 89 L-serine + 12 L-cysteine + 21 L-histidine + 53 L-isoleucine + 43 L-proline + 50 L-threonine + 17 L-tryptophan + 43 L-tyrosine + 89 L-leucine + 61 L-lysine + 57 L-phenylalanine + 60 L-valine  (cytoplasm)

4658. YBR038W M8 GLNG Golgi N linked glycosylation I sec Och1p complex
   3 GDP-alpha-D-mannose + YBR038W_M8 -> 3 GDP + YBR038W_M8_GNG_G1  (Golgi)

4659. YBR038W M8 GLNG Golgi N linked glycosylation II sec MPOLI complex
   27 GDP-alpha-D-mannose + YBR038W_M8_GNG_G1 -> 27 GDP + YBR038W_M8_GNG_G2  (Golgi)

4660. YBR038W M8 GLNG Golgi N linked glycosylation III sec MPoLII complex
   90 GDP-alpha-D-mannose + YBR038W_M8_GNG_G2 -> 90 GDP + YBR038W_M8_GNG_G3  (Golgi)

4661. YBR038W M8 GLNG Golgi N linked glycosylation II sec Mnn1p Mnn2p Mnn5p complex
   3 GDP-alpha-D-mannose + YBR038W_M8_GNG_G3 -> 3 GDP + YBR038W_M8_GNG_G4  (Golgi)

4662. YBR038W_M8_GNG_G4 Mature
   YBR038W_M8_GNG_G4 -> YBR038W_M8_GNG_G4_mature  (Golgi)

4663. YBR039W folding into m
   YBR039W_peptide -> YBR039W_folding  (mitochondrion)

4664. YBR039W Misfolding
   YBR039W_folding -> YBR039W_misfolding  (mitochondrion)

4665. YBR039W Misfolding
   YBR039W_misfolding -> YBR039W_subunit  (mitochondrion)

4666. YBR041W_degradation_misfolding_c
   YBR041W_misfolding -> YBR041W_subunit  (cytoplasm)

4667. r_YBR041W_subunit_degradation
   842 H2O + 842 ATP + YBR041W_subunit -> 842 H+ + 842 phosphate + 35 L-glutamate + 14 L-methionine + 37 L-alanine + 26 L-glutamine + 842 ADP + 36 L-aspartate + 38 L-glycine + 28 L-arginine + 30 L-asparagine + 36 L-serine + 9 L-cysteine + 15 L-histidine + 42 L-isoleucine + 26 L-proline + 41 L-threonine + 13 L-tryptophan + 34 L-tyrosine + 64 L-leucine + 47 L-lysine + 39 L-phenylalanine + 39 L-valine  (cytoplasm)

4668. YBR041W M8 GLNG Golgi N linked glycosylation I sec Och1p complex
   4 GDP-alpha-D-mannose + YBR041W_M8 -> 4 GDP + YBR041W_M8_GNG_G1  (Golgi)

4669. YBR041W M8 GLNG Golgi N linked glycosylation II sec MPOLI complex
   36 GDP-alpha-D-mannose + YBR041W_M8_GNG_G1 -> 36 GDP + YBR041W_M8_GNG_G2  (Golgi)

4670. YBR041W M8 GLNG Golgi N linked glycosylation III sec MPoLII complex
   120 GDP-alpha-D-mannose + YBR041W_M8_GNG_G2 -> 120 GDP + YBR041W_M8_GNG_G3  (Golgi)

4671. YBR041W M8 GLNG Golgi N linked glycosylation II sec Mnn1p Mnn2p Mnn5p complex
   4 GDP-alpha-D-mannose + YBR041W_M8_GNG_G3 -> 4 GDP + YBR041W_M8_GNG_G4  (Golgi)

4672. YBR041W_M8_GNG_G4 Mature
   YBR041W_M8_GNG_G4 -> YBR041W_M8_GNG_G4_mature  (Golgi)

4673. YBR042C folding into lp
   YBR042C_peptide -> YBR042C_folding  (lipid particle)

4674. YBR042C Misfolding
   YBR042C_folding -> YBR042C_misfolding  (lipid particle)

4675. YBR042C Misfolding
   YBR042C_misfolding -> YBR042C_subunit  (lipid particle)

4676. YBR046C folding into n
   YBR046C_peptide -> YBR046C_folding  (nucleus)

4677. YBR046C Misfolding
   YBR046C_folding -> YBR046C_misfolding  (nucleus)

4678. YBR046C Misfolding
   YBR046C_misfolding -> YBR046C_subunit  (nucleus)

4679. YBR058C A ERAD misfold sec Kar2p complex
   2 H2O + 2 ATP + YBR058C_A -> 2 H+ + 2 phosphate + 2 ADP + YBR058C_A_misf  (endoplasmic reticulum)

4680. YBR058C_A_ERAD2B
   YBR058C_A_misf -> YBR058C_A_misf_G1  (endoplasmic reticulum)

4681. YBR058C_A_ER no real function3
   YBR058C_A_misf_G1 -> YBR058C_A_misf_G2  (endoplasmic reticulum)

4682. YBR058C_A_ER no real function4
   YBR058C_A_misf_G2 -> YBR058C_A_misf_G3  (endoplasmic reticulum)

4683. YBR058C A GPImisfoldII
   YBR058C_A_misf_G3 -> YBR058C_A_misf_G4  (endoplasmic reticulum)

4684. YBR058C A sec Cue1p Ubc6p Ubc7p Hrd1p Hrd3p Der1p complex
   YBR058C_A_misf_G4 -> YBR058C_A_misf_G5  (endoplasmic reticulum)

4685. YBR058C_A_ERADM2_sec_Cue1p_Ubc6p_Ubc7p_Doa10p_complex
   YBR058C_A_misf_G4 -> YBR058C_A_misf_G5  (endoplasmic reticulum)

4686. YBR058C_A_cycle_accumulation
   YBR058C_A_misf -> YBR058C_A_misf2  (endoplasmic reticulum)

4687. YBR058C A cycle accumulation sec acc kar2p complex
   20 H2O + 20 ATP + YBR058C_A_misf2 -> 20 H+ + 20 phosphate + 20 ADP + YBR058C_A_misfolding_acc  (endoplasmic reticulum)

4688. YBR058C A ERAD sec Dsk2p Rad23p Uba1p complex
   YBR058C_A_misf_G6 -> YBR058C_A_misfolding  (cytoplasm)

4689. YBR058C_A_degradation_misfolding_c
   YBR058C_A_misfolding -> YBR058C_A_subunit  (cytoplasm)

4690. r_YBR058C_A_subunit_degradation
   104 H2O + 104 ATP + YBR058C_A_subunit -> 104 H+ + 104 phosphate + 5 L-glutamate + 4 L-methionine + 2 L-alanine + L-glutamine + 104 ADP + L-aspartate + 3 L-glycine + 2 L-arginine + 2 L-asparagine + 7 L-serine + L-cysteine + 3 L-histidine + 6 L-isoleucine + 2 L-proline + 6 L-threonine + L-tryptophan + 6 L-tyrosine + 9 L-leucine + 6 L-lysine + 10 L-phenylalanine + 4 L-valine  (cytoplasm)

4691. YBR058C_A_COPII_TransM_ERGL1B_sec_Sec12p_Sar1p_Sec23p_Sec24p_Bet1p_Bos1p_complex Pre budding complex forming for soluble proteins
   H2O + GTP + YBR058C_A -> H+ + phosphate + GDP + YBR058C_A_COP_coated  (endoplasmic reticulum)

4692. YBR058C_A Mature
   YBR058C_A -> YBR058C_A_mature  (Golgi)

4693. YBR068C ERAD misfold sec Kar2p complex
   15 H2O + 15 ATP + YBR068C -> 15 H+ + 15 phosphate + 15 ADP + YBR068C_misf  (endoplasmic reticulum)

4694. YBR068C_ERAD2B
   YBR068C_misf -> YBR068C_misf_G1  (endoplasmic reticulum)

4695. YBR068C_ER no real function3
   YBR068C_misf_G1 -> YBR068C_misf_G2  (endoplasmic reticulum)

4696. YBR068C_ER no real function4
   YBR068C_misf_G2 -> YBR068C_misf_G3  (endoplasmic reticulum)

4697. YBR068C_GPImisfoldII
   YBR068C_misf_G3 -> YBR068C_misf_G4  (endoplasmic reticulum)

4698. YBR068C_Survaliancecplx formation of misfoled protein_Yos9p_Hrd3p_Hrd1p_Usa1p_Der1p
   YBR068C_misf_G4 -> YBR068C_misf_G5  (endoplasmic reticulum)

4699. YBR068C_cycle_accumulation
   YBR068C_misf -> YBR068C_misf2  (endoplasmic reticulum)

4700. YBR068C cycle accumulation sec acc kar2p complex
   150 H2O + 150 ATP + YBR068C_misf2 -> 150 H+ + 150 phosphate + 150 ADP + YBR068C_misfolding_acc  (endoplasmic reticulum)

4701. YBR068C ERAD sec Dsk2p Rad23p Uba1p complex
   YBR068C_misf_G6 -> YBR068C_misfolding  (cytoplasm)

4702. YBR068C_degradation_misfolding_c
   YBR068C_misfolding -> YBR068C_subunit  (cytoplasm)

4703. r_YBR068C_subunit_degradation
   791 H2O + 791 ATP + YBR068C_subunit -> 791 H+ + 791 phosphate + 24 L-glutamate + 18 L-methionine + 50 L-alanine + 16 L-glutamine + 791 ADP + 23 L-aspartate + 48 L-glycine + 22 L-arginine + 26 L-asparagine + 55 L-serine + 10 L-cysteine + 11 L-histidine + 52 L-isoleucine + 19 L-proline + 29 L-threonine + 10 L-tryptophan + 29 L-tyrosine + 54 L-leucine + 30 L-lysine + 45 L-phenylalanine + 39 L-valine  (cytoplasm)

4704. YBR068C_COPII_TransM_ERGL1B_sec_Sec12p_Sar1p_Sec23p_Sec24p_Bet1p_Bos1p_complex Pre budding complex forming for soluble proteins
   H2O + GTP + YBR068C -> H+ + phosphate + GDP + YBR068C_COP_coated  (endoplasmic reticulum)

4705. YBR068C Mature
   YBR068C -> YBR068C_mature  (Golgi)

4706. YBR069C ERAD misfold sec Kar2p complex
   16 H2O + 16 ATP + YBR069C -> 16 H+ + 16 phosphate + 16 ADP + YBR069C_misf  (endoplasmic reticulum)

4707. YBR069C_ERAD2B
   YBR069C_misf -> YBR069C_misf_G1  (endoplasmic reticulum)

4708. YBR069C_ER no real function3
   YBR069C_misf_G1 -> YBR069C_misf_G2  (endoplasmic reticulum)

4709. YBR069C_ER no real function4
   YBR069C_misf_G2 -> YBR069C_misf_G3  (endoplasmic reticulum)

4710. YBR069C_GPImisfoldII
   YBR069C_misf_G3 -> YBR069C_misf_G4  (endoplasmic reticulum)

4711. YBR069C_Survaliancecplx formation of misfoled protein_Yos9p_Hrd3p_Hrd1p_Usa1p_Der1p
   YBR069C_misf_G4 -> YBR069C_misf_G5  (endoplasmic reticulum)

4712. YBR069C_cycle_accumulation
   YBR069C_misf -> YBR069C_misf2  (endoplasmic reticulum)

4713. YBR069C cycle accumulation sec acc kar2p complex
   160 H2O + 160 ATP + YBR069C_misf2 -> 160 H+ + 160 phosphate + 160 ADP + YBR069C_misfolding_acc  (endoplasmic reticulum)

4714. YBR069C ERAD sec Dsk2p Rad23p Uba1p complex
   YBR069C_misf_G6 -> YBR069C_misfolding  (cytoplasm)

4715. YBR069C_degradation_misfolding_c
   YBR069C_misfolding -> YBR069C_subunit  (cytoplasm)

4716. r_YBR069C_subunit_degradation
   804 H2O + 804 ATP + YBR069C_subunit -> 804 H+ + 804 phosphate + 29 L-glutamate + 13 L-methionine + 46 L-alanine + 19 L-glutamine + 804 ADP + 22 L-aspartate + 43 L-glycine + 23 L-arginine + 26 L-asparagine + 60 L-serine + 14 L-cysteine + 13 L-histidine + 47 L-isoleucine + 23 L-proline + 25 L-threonine + 11 L-tryptophan + 24 L-tyrosine + 60 L-leucine + 30 L-lysine + 40 L-phenylalanine + 52 L-valine  (cytoplasm)

4717. YBR069C_COPII_TransM_ERGL1B_sec_Sec12p_Sar1p_Sec23p_Sec24p_Bet1p_Bos1p_complex Pre budding complex forming for soluble proteins
   H2O + GTP + YBR069C -> H+ + phosphate + GDP + YBR069C_COP_coated  (endoplasmic reticulum)

4718. YBR069C Mature
   YBR069C -> YBR069C_mature  (Golgi)

4719. YBR070C ERAD misfold sec Kar2p complex
   6 H2O + 6 ATP + YBR070C -> 6 H+ + 6 phosphate + 6 ADP + YBR070C_misf  (endoplasmic reticulum)

4720. YBR070C_ERAD2B
   YBR070C_misf -> YBR070C_misf_G1  (endoplasmic reticulum)

4721. YBR070C_ER no real function3
   YBR070C_misf_G1 -> YBR070C_misf_G2  (endoplasmic reticulum)

4722. YBR070C_ER no real function4
   YBR070C_misf_G2 -> YBR070C_misf_G3  (endoplasmic reticulum)

4723. YBR070C_GPImisfoldII
   YBR070C_misf_G3 -> YBR070C_misf_G4  (endoplasmic reticulum)

4724. YBR070C sec Cue1p Ubc6p Ubc7p Hrd1p Hrd3p Der1p complex
   YBR070C_misf_G4 -> YBR070C_misf_G5  (endoplasmic reticulum)

4725. YBR070C_ERADM2_sec_Cue1p_Ubc6p_Ubc7p_Doa10p_complex
   YBR070C_misf_G4 -> YBR070C_misf_G5  (endoplasmic reticulum)

4726. YBR070C_cycle_accumulation
   YBR070C_misf -> YBR070C_misf2  (endoplasmic reticulum)

4727. YBR070C cycle accumulation sec acc kar2p complex
   60 H2O + 60 ATP + YBR070C_misf2 -> 60 H+ + 60 phosphate + 60 ADP + YBR070C_misfolding_acc  (endoplasmic reticulum)

4728. YBR070C ERAD sec Dsk2p Rad23p Uba1p complex
   YBR070C_misf_G6 -> YBR070C_misfolding  (cytoplasm)

4729. YBR070C_degradation_misfolding_c
   YBR070C_misfolding -> YBR070C_subunit  (cytoplasm)

4730. r_YBR070C_subunit_degradation
   280 H2O + 280 ATP + YBR070C_subunit -> 280 H+ + 280 phosphate + 10 L-glutamate + 5 L-methionine + 8 L-alanine + 7 L-glutamine + 280 ADP + 6 L-aspartate + 16 L-glycine + 10 L-arginine + 5 L-asparagine + 15 L-serine + 4 L-cysteine + 7 L-histidine + 18 L-isoleucine + 7 L-proline + 10 L-threonine + 4 L-tryptophan + 8 L-tyrosine + 29 L-leucine + 18 L-lysine + 14 L-phenylalanine + 16 L-valine  (cytoplasm)

4731. YBR070C_COPII_TransM_ERGL1B_sec_Sec12p_Sar1p_Sec23p_Sec24p_Bet1p_Bos1p_complex Pre budding complex forming for soluble proteins
   H2O + GTP + YBR070C -> H+ + phosphate + GDP + YBR070C_COP_coated  (endoplasmic reticulum)

4732. YBR070C Mature
   YBR070C -> YBR070C_mature  (Golgi)

4733. YBR084W folding into m
   YBR084W_peptide -> YBR084W_folding  (mitochondrion)

4734. YBR084W Misfolding
   YBR084W_folding -> YBR084W_misfolding  (mitochondrion)

4735. YBR084W Misfolding
   YBR084W_misfolding -> YBR084W_subunit  (mitochondrion)

4736. YBR085W folding into m
   YBR085W_peptide -> YBR085W_folding  (mitochondrion)

4737. YBR085W Misfolding
   YBR085W_folding -> YBR085W_misfolding  (mitochondrion)

4738. YBR085W Misfolding
   YBR085W_misfolding -> YBR085W_subunit  (mitochondrion)

4739. YBR092C_degradation_misfolding_c
   YBR092C_misfolding -> YBR092C_subunit  (cytoplasm)

4740. r_YBR092C_subunit_degradation
   585 H2O + 585 ATP + YBR092C_subunit -> 585 H+ + 585 phosphate + 25 L-glutamate + 10 L-methionine + 31 L-alanine + 16 L-glutamine + 585 ADP + 42 L-aspartate + 31 L-glycine + 15 L-arginine + 29 L-asparagine + 28 L-serine + 8 L-cysteine + 6 L-histidine + 19 L-isoleucine + 14 L-proline + 36 L-threonine + 7 L-tryptophan + 29 L-tyrosine + 37 L-leucine + 20 L-lysine + 27 L-phenylalanine + 21 L-valine  (cytoplasm)

4741. YBR092C M8 GLNG Golgi N linked glycosylation I sec Och1p complex
   12 GDP-alpha-D-mannose + YBR092C_M8 -> 12 GDP + YBR092C_M8_GNG_G1  (Golgi)

4742. YBR092C M8 GLNG Golgi N linked glycosylation II sec MPOLI complex
   108 GDP-alpha-D-mannose + YBR092C_M8_GNG_G1 -> 108 GDP + YBR092C_M8_GNG_G2  (Golgi)

4743. YBR092C M8 GLNG Golgi N linked glycosylation III sec MPoLII complex
   360 GDP-alpha-D-mannose + YBR092C_M8_GNG_G2 -> 360 GDP + YBR092C_M8_GNG_G3  (Golgi)

4744. YBR092C M8 GLNG Golgi N linked glycosylation II sec Mnn1p Mnn2p Mnn5p complex
   12 GDP-alpha-D-mannose + YBR092C_M8_GNG_G3 -> 12 GDP + YBR092C_M8_GNG_G4  (Golgi)

4745. YBR092C_M8_GNG_G4 Mature
   YBR092C_M8_GNG_G4 -> YBR092C_M8_GNG_G4_mature  (Golgi)

4746. YBR092C_M8_GNG_G4_mature_GLER3_final demand
   YBR092C_mature -> YBR092C_folding  (endoplasmic reticulum)

4747. YBR093C_degradation_misfolding_c
   YBR093C_misfolding -> YBR093C_subunit  (cytoplasm)

4748. r_YBR093C_subunit_degradation
   585 H2O + 585 ATP + YBR093C_subunit -> 585 H+ + 585 phosphate + 22 L-glutamate + 7 L-methionine + 27 L-alanine + 16 L-glutamine + 585 ADP + 41 L-aspartate + 28 L-glycine + 14 L-arginine + 30 L-asparagine + 34 L-serine + 10 L-cysteine + 9 L-histidine + 20 L-isoleucine + 13 L-proline + 37 L-threonine + 7 L-tryptophan + 30 L-tyrosine + 33 L-leucine + 22 L-lysine + 26 L-phenylalanine + 25 L-valine  (cytoplasm)

4749. YBR093C M8 GLNG Golgi N linked glycosylation I sec Och1p complex
   12 GDP-alpha-D-mannose + YBR093C_M8 -> 12 GDP + YBR093C_M8_GNG_G1  (Golgi)

4750. YBR093C M8 GLNG Golgi N linked glycosylation II sec MPOLI complex
   108 GDP-alpha-D-mannose + YBR093C_M8_GNG_G1 -> 108 GDP + YBR093C_M8_GNG_G2  (Golgi)

4751. YBR093C M8 GLNG Golgi N linked glycosylation III sec MPoLII complex
   360 GDP-alpha-D-mannose + YBR093C_M8_GNG_G2 -> 360 GDP + YBR093C_M8_GNG_G3  (Golgi)

4752. YBR093C M8 GLNG Golgi N linked glycosylation II sec Mnn1p Mnn2p Mnn5p complex
   12 GDP-alpha-D-mannose + YBR093C_M8_GNG_G3 -> 12 GDP + YBR093C_M8_GNG_G4  (Golgi)

4753. YBR093C_M8_GNG_G4 Mature
   YBR093C_M8_GNG_G4 -> YBR093C_M8_GNG_G4_mature  (Golgi)

4754. YBR097W ERAD misfold sec Kar2p complex
   36 H2O + 36 ATP + YBR097W -> 36 H+ + 36 phosphate + 36 ADP + YBR097W_misf  (endoplasmic reticulum)

4755. YBR097W_ERAD2B
   YBR097W_misf -> YBR097W_misf_G1  (endoplasmic reticulum)

4756. YBR097W_ER no real function3
   YBR097W_misf_G1 -> YBR097W_misf_G2  (endoplasmic reticulum)

4757. YBR097W_ER no real function4
   YBR097W_misf_G2 -> YBR097W_misf_G3  (endoplasmic reticulum)

4758. YBR097W_GPImisfoldII
   YBR097W_misf_G3 -> YBR097W_misf_G4  (endoplasmic reticulum)

4759. YBR097W_Survaliancecplx formation of misfoled protein_Yos9p_Hrd3p_Hrd1p_Usa1p_Der1p
   YBR097W_misf_G4 -> YBR097W_misf_G5  (endoplasmic reticulum)

4760. YBR097W_cycle_accumulation
   YBR097W_misf -> YBR097W_misf2  (endoplasmic reticulum)

4761. YBR097W cycle accumulation sec acc kar2p complex
   360 H2O + 360 ATP + YBR097W_misf2 -> 360 H+ + 360 phosphate + 360 ADP + YBR097W_misfolding_acc  (endoplasmic reticulum)

4762. YBR097W ERAD sec Dsk2p Rad23p Uba1p complex
   YBR097W_misf_G6 -> YBR097W_misfolding  (cytoplasm)

4763. YBR097W_degradation_misfolding_c
   YBR097W_misfolding -> YBR097W_subunit  (cytoplasm)

4764. r_YBR097W_subunit_degradation
   1890 H2O + 1890 ATP + YBR097W_subunit -> 1890 H+ + 1890 phosphate + 85 L-glutamate + 25 L-methionine + 49 L-alanine + 51 L-glutamine + 1890 ADP + 77 L-aspartate + 49 L-glycine + 62 L-arginine + 106 L-asparagine + 140 L-serine + 29 L-cysteine + 26 L-histidine + 137 L-isoleucine + 53 L-proline + 84 L-threonine + 11 L-tryptophan + 54 L-tyrosine + 157 L-leucine + 91 L-lysine + 80 L-phenylalanine + 89 L-valine  (cytoplasm)

4765. YBR097W_s_COPII_normal_ERGL1A_sec_Sec12p_Sar1p_Sec23p_Sec24p_Erv29p_Bet1p_Bos1p_complex Pre budding complex forming for soluble proteins
   H2O + GTP + YBR097W -> H+ + phosphate + GDP + YBR097W_COP_coated  (endoplasmic reticulum)

4766. YBR097W Mature
   YBR097W -> YBR097W_mature  (Golgi)

4767. YBR097W mature transportFromGolgiToOthercompartment
   YBR097W_mature -> YBR097W_folding  (Golgi)

4768. YBR110W_degradation_misfolding_c
   YBR110W_misfolding -> YBR110W_subunit  (cytoplasm)

4769. r_YBR110W_subunit_degradation
   556 H2O + 556 ATP + YBR110W_subunit -> 556 H+ + 556 phosphate + 19 L-glutamate + 12 L-methionine + 16 L-alanine + 15 L-glutamine + 556 ADP + 25 L-aspartate + 22 L-glycine + 15 L-arginine + 16 L-asparagine + 30 L-serine + 7 L-cysteine + 11 L-histidine + 36 L-isoleucine + 19 L-proline + 17 L-threonine + 7 L-tryptophan + 23 L-tyrosine + 51 L-leucine + 38 L-lysine + 21 L-phenylalanine + 29 L-valine  (cytoplasm)

4770. YBR110W M8 GLNG Golgi N linked glycosylation I sec Och1p complex
   3 GDP-alpha-D-mannose + YBR110W_M8 -> 3 GDP + YBR110W_M8_GNG_G1  (Golgi)

4771. YBR110W M8 GLNG Golgi N linked glycosylation II sec MPOLI complex
   27 GDP-alpha-D-mannose + YBR110W_M8_GNG_G1 -> 27 GDP + YBR110W_M8_GNG_G2  (Golgi)

4772. YBR110W M8 GLNG Golgi N linked glycosylation III sec MPoLII complex
   90 GDP-alpha-D-mannose + YBR110W_M8_GNG_G2 -> 90 GDP + YBR110W_M8_GNG_G3  (Golgi)

4773. YBR110W M8 GLNG Golgi N linked glycosylation II sec Mnn1p Mnn2p Mnn5p complex
   3 GDP-alpha-D-mannose + YBR110W_M8_GNG_G3 -> 3 GDP + YBR110W_M8_GNG_G4  (Golgi)

4774. YBR110W_M8_GNG_G4 Mature
   YBR110W_M8_GNG_G4 -> YBR110W_M8_GNG_G4_mature  (Golgi)

4775. YBR111C folding into n
   YBR111C_peptide -> YBR111C_folding  (nucleus)

4776. YBR111C Misfolding
   YBR111C_folding -> YBR111C_misfolding  (nucleus)

4777. YBR111C Misfolding
   YBR111C_misfolding -> YBR111C_subunit  (nucleus)

4778. YBR117C folding into n
   YBR117C_peptide -> YBR117C_folding  (nucleus)

4779. YBR117C Misfolding
   YBR117C_folding -> YBR117C_misfolding  (nucleus)

4780. YBR117C Misfolding
   YBR117C_misfolding -> YBR117C_subunit  (nucleus)

4781. YBR127C ERAD misfold sec Kar2p complex
   13 H2O + 13 ATP + YBR127C -> 13 H+ + 13 phosphate + 13 ADP + YBR127C_misf  (endoplasmic reticulum)

4782. YBR127C_ERAD2B
   YBR127C_misf -> YBR127C_misf_G1  (endoplasmic reticulum)

4783. YBR127C_ER no real function3
   YBR127C_misf_G1 -> YBR127C_misf_G2  (endoplasmic reticulum)

4784. YBR127C_ER no real function4
   YBR127C_misf_G2 -> YBR127C_misf_G3  (endoplasmic reticulum)

4785. YBR127C_GPImisfoldII
   YBR127C_misf_G3 -> YBR127C_misf_G4  (endoplasmic reticulum)

4786. YBR127C_Survaliancecplx formation of misfoled protein_Yos9p_Hrd3p_Hrd1p_Usa1p_Der1p
   YBR127C_misf_G4 -> YBR127C_misf_G5  (endoplasmic reticulum)

4787. YBR127C_cycle_accumulation
   YBR127C_misf -> YBR127C_misf2  (endoplasmic reticulum)

4788. YBR127C cycle accumulation sec acc kar2p complex
   130 H2O + 130 ATP + YBR127C_misf2 -> 130 H+ + 130 phosphate + 130 ADP + YBR127C_misfolding_acc  (endoplasmic reticulum)

4789. YBR127C ERAD sec Dsk2p Rad23p Uba1p complex
   YBR127C_misf_G6 -> YBR127C_misfolding  (cytoplasm)

4790. YBR127C_degradation_misfolding_c
   YBR127C_misfolding -> YBR127C_subunit  (cytoplasm)

4791. r_YBR127C_subunit_degradation
   672 H2O + 672 ATP + YBR127C_subunit -> 672 H+ + 672 phosphate + 44 L-glutamate + 13 L-methionine + 36 L-alanine + 16 L-glutamine + 672 ADP + 36 L-aspartate + 37 L-glycine + 33 L-arginine + 23 L-asparagine + 33 L-serine + L-cysteine + 7 L-histidine + 42 L-isoleucine + 27 L-proline + 31 L-threonine + L-tryptophan + 19 L-tyrosine + 42 L-leucine + 26 L-lysine + 20 L-phenylalanine + 31 L-valine  (cytoplasm)

4792. YBR127C_s_COPII_normal_ERGL1A_sec_Sec12p_Sar1p_Sec23p_Sec24p_Erv29p_Bet1p_Bos1p_complex Pre budding complex forming for soluble proteins
   H2O + GTP + YBR127C -> H+ + phosphate + GDP + YBR127C_COP_coated  (endoplasmic reticulum)

4793. YBR127C Mature
   YBR127C -> YBR127C_mature  (Golgi)

4794. YBR132C ERAD misfold sec Kar2p complex
   15 H2O + 15 ATP + YBR132C -> 15 H+ + 15 phosphate + 15 ADP + YBR132C_misf  (endoplasmic reticulum)

4795. YBR132C_ERAD2B
   YBR132C_misf -> YBR132C_misf_G1  (endoplasmic reticulum)

4796. YBR132C_ER no real function3
   YBR132C_misf_G1 -> YBR132C_misf_G2  (endoplasmic reticulum)

4797. YBR132C_ER no real function4
   YBR132C_misf_G2 -> YBR132C_misf_G3  (endoplasmic reticulum)

4798. YBR132C_GPImisfoldII
   YBR132C_misf_G3 -> YBR132C_misf_G4  (endoplasmic reticulum)

4799. YBR132C_Survaliancecplx formation of misfoled protein_Yos9p_Hrd3p_Hrd1p_Usa1p_Der1p
   YBR132C_misf_G4 -> YBR132C_misf_G5  (endoplasmic reticulum)

4800. YBR132C_cycle_accumulation
   YBR132C_misf -> YBR132C_misf2  (endoplasmic reticulum)

4801. YBR132C cycle accumulation sec acc kar2p complex
   150 H2O + 150 ATP + YBR132C_misf2 -> 150 H+ + 150 phosphate + 150 ADP + YBR132C_misfolding_acc  (endoplasmic reticulum)

4802. YBR132C ERAD sec Dsk2p Rad23p Uba1p complex
   YBR132C_misf_G6 -> YBR132C_misfolding  (cytoplasm)

4803. YBR132C_degradation_misfolding_c
   YBR132C_misfolding -> YBR132C_subunit  (cytoplasm)

4804. r_YBR132C_subunit_degradation
   774 H2O + 774 ATP + YBR132C_subunit -> 774 H+ + 774 phosphate + 28 L-glutamate + 12 L-methionine + 42 L-alanine + 14 L-glutamine + 774 ADP + 25 L-aspartate + 39 L-glycine + 24 L-arginine + 25 L-asparagine + 45 L-serine + 14 L-cysteine + 11 L-histidine + 52 L-isoleucine + 26 L-proline + 29 L-threonine + 11 L-tryptophan + 31 L-tyrosine + 57 L-leucine + 28 L-lysine + 42 L-phenylalanine + 42 L-valine  (cytoplasm)

4805. YBR132C_COPII_TransM_ERGL1B_sec_Sec12p_Sar1p_Sec23p_Sec24p_Bet1p_Bos1p_complex Pre budding complex forming for soluble proteins
   H2O + GTP + YBR132C -> H+ + phosphate + GDP + YBR132C_COP_coated  (endoplasmic reticulum)

4806. YBR132C Mature
   YBR132C -> YBR132C_mature  (Golgi)

4807. YBR145W folding into n
   YBR145W_peptide -> YBR145W_folding  (nucleus)

4808. YBR145W Misfolding
   YBR145W_folding -> YBR145W_misfolding  (nucleus)

4809. YBR145W Misfolding
   YBR145W_misfolding -> YBR145W_subunit  (nucleus)

4810. YBR147W folding into m
   YBR147W_peptide -> YBR147W_folding  (mitochondrion)

4811. YBR147W Misfolding
   YBR147W_folding -> YBR147W_misfolding  (mitochondrion)

4812. YBR147W Misfolding
   YBR147W_misfolding -> YBR147W_subunit  (mitochondrion)

4813. YBR159W ERAD misfold sec Kar2p complex
   9 H2O + 9 ATP + YBR159W -> 9 H+ + 9 phosphate + 9 ADP + YBR159W_misf  (endoplasmic reticulum)

4814. YBR159W_ERAD2B
   YBR159W_misf -> YBR159W_misf_G1  (endoplasmic reticulum)

4815. YBR159W_ER no real function3
   YBR159W_misf_G1 -> YBR159W_misf_G2  (endoplasmic reticulum)

4816. YBR159W_ER no real function4
   YBR159W_misf_G2 -> YBR159W_misf_G3  (endoplasmic reticulum)

4817. YBR159W_GPImisfoldII
   YBR159W_misf_G3 -> YBR159W_misf_G4  (endoplasmic reticulum)

4818. YBR159W sec Cue1p Ubc6p Ubc7p Hrd1p Hrd3p Der1p complex
   YBR159W_misf_G4 -> YBR159W_misf_G5  (endoplasmic reticulum)

4819. YBR159W_ERADM2_sec_Cue1p_Ubc6p_Ubc7p_Doa10p_complex
   YBR159W_misf_G4 -> YBR159W_misf_G5  (endoplasmic reticulum)

4820. YBR159W_cycle_accumulation
   YBR159W_misf -> YBR159W_misf2  (endoplasmic reticulum)

4821. YBR159W cycle accumulation sec acc kar2p complex
   90 H2O + 90 ATP + YBR159W_misf2 -> 90 H+ + 90 phosphate + 90 ADP + YBR159W_misfolding_acc  (endoplasmic reticulum)

4822. YBR159W ERAD sec Dsk2p Rad23p Uba1p complex
   YBR159W_misf_G6 -> YBR159W_misfolding  (cytoplasm)

4823. YBR159W_degradation_misfolding_c
   YBR159W_misfolding -> YBR159W_subunit  (cytoplasm)

4824. r_YBR159W_subunit_degradation
   423 H2O + 423 ATP + YBR159W_subunit -> 423 H+ + 423 phosphate + 19 L-glutamate + 6 L-methionine + 23 L-alanine + 13 L-glutamine + 423 ADP + 8 L-aspartate + 20 L-glycine + 15 L-arginine + 13 L-asparagine + 29 L-serine + 4 L-cysteine + 5 L-histidine + 29 L-isoleucine + 10 L-proline + 22 L-threonine + 3 L-tryptophan + 10 L-tyrosine + 35 L-leucine + 26 L-lysine + 14 L-phenylalanine + 23 L-valine  (cytoplasm)

4825. YBR159W_COPII_TransM_ERGL1B_sec_Sec12p_Sar1p_Sec23p_Sec24p_Bet1p_Bos1p_complex Pre budding complex forming for soluble proteins
   H2O + GTP + YBR159W -> H+ + phosphate + GDP + YBR159W_COP_coated  (endoplasmic reticulum)

4826. YBR159W Mature
   YBR159W -> YBR159W_mature  (Golgi)

4827. YBR161W ERAD misfold sec Kar2p complex
   9 H2O + 9 ATP + YBR161W -> 9 H+ + 9 phosphate + 9 ADP + YBR161W_misf  (endoplasmic reticulum)

4828. YBR161W_ERAD2B
   YBR161W_misf -> YBR161W_misf_G1  (endoplasmic reticulum)

4829. YBR161W_ER no real function3
   YBR161W_misf_G1 -> YBR161W_misf_G2  (endoplasmic reticulum)

4830. YBR161W_ER no real function4
   YBR161W_misf_G2 -> YBR161W_misf_G3  (endoplasmic reticulum)

4831. YBR161W_GPImisfoldII
   YBR161W_misf_G3 -> YBR161W_misf_G4  (endoplasmic reticulum)

4832. YBR161W_Survaliancecplx formation of misfoled protein_Yos9p_Hrd3p_Hrd1p_Usa1p_Der1p
   YBR161W_misf_G4 -> YBR161W_misf_G5  (endoplasmic reticulum)

4833. YBR161W_cycle_accumulation
   YBR161W_misf -> YBR161W_misf2  (endoplasmic reticulum)

4834. YBR161W cycle accumulation sec acc kar2p complex
   90 H2O + 90 ATP + YBR161W_misf2 -> 90 H+ + 90 phosphate + 90 ADP + YBR161W_misfolding_acc  (endoplasmic reticulum)

4835. YBR161W ERAD sec Dsk2p Rad23p Uba1p complex
   YBR161W_misf_G6 -> YBR161W_misfolding  (cytoplasm)

4836. YBR161W_degradation_misfolding_c
   YBR161W_misfolding -> YBR161W_subunit  (cytoplasm)

4837. r_YBR161W_subunit_degradation
   461 H2O + 461 ATP + YBR161W_subunit -> 461 H+ + 461 phosphate + 14 L-glutamate + 7 L-methionine + 9 L-alanine + 9 L-glutamine + 461 ADP + 24 L-aspartate + 17 L-glycine + 17 L-arginine + 19 L-asparagine + 26 L-serine + 5 L-cysteine + 11 L-histidine + 25 L-isoleucine + 20 L-proline + 25 L-threonine + 10 L-tryptophan + 23 L-tyrosine + 29 L-leucine + 30 L-lysine + 24 L-phenylalanine + 12 L-valine  (cytoplasm)

4838. YBR161W_COPII_TransM_ERGL1B_sec_Sec12p_Sar1p_Sec23p_Sec24p_Bet1p_Bos1p_complex Pre budding complex forming for soluble proteins
   H2O + GTP + YBR161W -> H+ + phosphate + GDP + YBR161W_COP_coated  (endoplasmic reticulum)

4839. YBR161W Mature
   YBR161W -> YBR161W_mature  (Golgi)

4840. YBR176W folding into m
   YBR176W_peptide -> YBR176W_folding  (mitochondrion)

4841. YBR176W Misfolding
   YBR176W_folding -> YBR176W_misfolding  (mitochondrion)

4842. YBR176W Misfolding
   YBR176W_misfolding -> YBR176W_subunit  (mitochondrion)

4843. YBR180W folding into p
   YBR180W_peptide -> YBR180W_folding  (peroxisome)

4844. YBR180W Misfolding
   YBR180W_folding -> YBR180W_misfolding  (peroxisome)

4845. YBR180W Misfolding
   YBR180W_misfolding -> YBR180W_subunit  (peroxisome)

4846. YBR183W ERAD misfold sec Kar2p complex
   8 H2O + 8 ATP + YBR183W -> 8 H+ + 8 phosphate + 8 ADP + YBR183W_misf  (endoplasmic reticulum)

4847. YBR183W_ERAD2B
   YBR183W_misf -> YBR183W_misf_G1  (endoplasmic reticulum)

4848. YBR183W_ER no real function3
   YBR183W_misf_G1 -> YBR183W_misf_G2  (endoplasmic reticulum)

4849. YBR183W_ER no real function4
   YBR183W_misf_G2 -> YBR183W_misf_G3  (endoplasmic reticulum)

4850. YBR183W_GPImisfoldII
   YBR183W_misf_G3 -> YBR183W_misf_G4  (endoplasmic reticulum)

4851. YBR183W sec Cue1p Ubc6p Ubc7p Hrd1p Hrd3p Der1p complex
   YBR183W_misf_G4 -> YBR183W_misf_G5  (endoplasmic reticulum)

4852. YBR183W_ERADM2_sec_Cue1p_Ubc6p_Ubc7p_Doa10p_complex
   YBR183W_misf_G4 -> YBR183W_misf_G5  (endoplasmic reticulum)

4853. YBR183W_cycle_accumulation
   YBR183W_misf -> YBR183W_misf2  (endoplasmic reticulum)

4854. YBR183W cycle accumulation sec acc kar2p complex
   80 H2O + 80 ATP + YBR183W_misf2 -> 80 H+ + 80 phosphate + 80 ADP + YBR183W_misfolding_acc  (endoplasmic reticulum)

4855. YBR183W ERAD sec Dsk2p Rad23p Uba1p complex
   YBR183W_misf_G6 -> YBR183W_misfolding  (cytoplasm)

4856. YBR183W_degradation_misfolding_c
   YBR183W_misfolding -> YBR183W_subunit  (cytoplasm)

4857. r_YBR183W_subunit_degradation
   410 H2O + 410 ATP + YBR183W_subunit -> 410 H+ + 410 phosphate + 17 L-glutamate + 7 L-methionine + 16 L-alanine + 6 L-glutamine + 410 ADP + 7 L-aspartate + 21 L-glycine + 11 L-arginine + 11 L-asparagine + 22 L-serine + 5 L-cysteine + 9 L-histidine + 28 L-isoleucine + 12 L-proline + 16 L-threonine + 13 L-tryptophan + 20 L-tyrosine + 38 L-leucine + 16 L-lysine + 15 L-phenylalanine + 27 L-valine  (cytoplasm)

4858. YBR183W_COPII_TransM_ERGL1B_sec_Sec12p_Sar1p_Sec23p_Sec24p_Bet1p_Bos1p_complex Pre budding complex forming for soluble proteins
   H2O + GTP + YBR183W -> H+ + phosphate + GDP + YBR183W_COP_coated  (endoplasmic reticulum)

4859. YBR183W Mature
   YBR183W -> YBR183W_mature  (Golgi)

4860. YBR192W folding into m
   YBR192W_peptide -> YBR192W_folding  (mitochondrion)

4861. YBR192W Misfolding
   YBR192W_folding -> YBR192W_misfolding  (mitochondrion)

4862. YBR192W Misfolding
   YBR192W_misfolding -> YBR192W_subunit  (mitochondrion)

4863. YBR199W ERAD misfold sec Kar2p complex
   12 H2O + 12 ATP + YBR199W -> 12 H+ + 12 phosphate + 12 ADP + YBR199W_misf  (endoplasmic reticulum)

4864. YBR199W_ERAD2B
   YBR199W_misf -> YBR199W_misf_G1  (endoplasmic reticulum)

4865. YBR199W_ER no real function3
   YBR199W_misf_G1 -> YBR199W_misf_G2  (endoplasmic reticulum)

4866. YBR199W_ER no real function4
   YBR199W_misf_G2 -> YBR199W_misf_G3  (endoplasmic reticulum)

4867. YBR199W_GPImisfoldII
   YBR199W_misf_G3 -> YBR199W_misf_G4  (endoplasmic reticulum)

4868. YBR199W_Survaliancecplx formation of misfoled protein_Yos9p_Hrd3p_Hrd1p_Usa1p_Der1p
   YBR199W_misf_G4 -> YBR199W_misf_G5  (endoplasmic reticulum)

4869. YBR199W_cycle_accumulation
   YBR199W_misf -> YBR199W_misf2  (endoplasmic reticulum)

4870. YBR199W cycle accumulation sec acc kar2p complex
   120 H2O + 120 ATP + YBR199W_misf2 -> 120 H+ + 120 phosphate + 120 ADP + YBR199W_misfolding_acc  (endoplasmic reticulum)

4871. YBR199W ERAD sec Dsk2p Rad23p Uba1p complex
   YBR199W_misf_G6 -> YBR199W_misfolding  (cytoplasm)

4872. YBR199W_degradation_misfolding_c
   YBR199W_misfolding -> YBR199W_subunit  (cytoplasm)

4873. r_YBR199W_subunit_degradation
   575 H2O + 575 ATP + YBR199W_subunit -> 575 H+ + 575 phosphate + 41 L-glutamate + 11 L-methionine + 19 L-alanine + 15 L-glutamine + 575 ADP + 36 L-aspartate + 17 L-glycine + 15 L-arginine + 31 L-asparagine + 31 L-serine + 8 L-cysteine + 11 L-histidine + 19 L-isoleucine + 21 L-proline + 21 L-threonine + 9 L-tryptophan + 32 L-tyrosine + 36 L-leucine + 27 L-lysine + 23 L-phenylalanine + 21 L-valine  (cytoplasm)

4874. YBR199W_COPII_TransM_ERGL1B_sec_Sec12p_Sar1p_Sec23p_Sec24p_Bet1p_Bos1p_complex Pre budding complex forming for soluble proteins
   H2O + GTP + YBR199W -> H+ + phosphate + GDP + YBR199W_COP_coated  (endoplasmic reticulum)

4875. YBR199W Mature
   YBR199W -> YBR199W_mature  (Golgi)

4876. YBR204C folding into lp
   YBR204C_peptide -> YBR204C_folding  (lipid particle)

4877. YBR204C Misfolding
   YBR204C_folding -> YBR204C_misfolding  (lipid particle)

4878. YBR204C Misfolding
   YBR204C_misfolding -> YBR204C_subunit  (lipid particle)

4879. YBR221C folding into m
   YBR221C_peptide -> YBR221C_folding  (mitochondrion)

4880. YBR221C Misfolding
   YBR221C_folding -> YBR221C_misfolding  (mitochondrion)

4881. YBR221C Misfolding
   YBR221C_misfolding -> YBR221C_subunit  (mitochondrion)

4882. YBR229C_degradation_misfolding_c
   YBR229C_misfolding -> YBR229C_subunit  (cytoplasm)

4883. r_YBR229C_subunit_degradation
   1211 H2O + 1211 ATP + YBR229C_subunit -> 1211 H+ + 1211 phosphate + 56 L-glutamate + 24 L-methionine + 42 L-alanine + 25 L-glutamine + 1211 ADP + 61 L-aspartate + 42 L-glycine + 34 L-arginine + 64 L-asparagine + 72 L-serine + 5 L-cysteine + 34 L-histidine + 77 L-isoleucine + 50 L-proline + 56 L-threonine + 19 L-tryptophan + 39 L-tyrosine + 72 L-leucine + 56 L-lysine + 60 L-phenylalanine + 45 L-valine  (cytoplasm)

4884. YBR229C M8 GLNG Golgi N linked glycosylation I sec Och1p complex
   11 GDP-alpha-D-mannose + YBR229C_M8 -> 11 GDP + YBR229C_M8_GNG_G1  (Golgi)

4885. YBR229C M8 GLNG Golgi N linked glycosylation II sec MPOLI complex
   99 GDP-alpha-D-mannose + YBR229C_M8_GNG_G1 -> 99 GDP + YBR229C_M8_GNG_G2  (Golgi)

4886. YBR229C M8 GLNG Golgi N linked glycosylation III sec MPoLII complex
   330 GDP-alpha-D-mannose + YBR229C_M8_GNG_G2 -> 330 GDP + YBR229C_M8_GNG_G3  (Golgi)

4887. YBR229C M8 GLNG Golgi N linked glycosylation II sec Mnn1p Mnn2p Mnn5p complex
   11 GDP-alpha-D-mannose + YBR229C_M8_GNG_G3 -> 11 GDP + YBR229C_M8_GNG_G4  (Golgi)

4888. YBR229C_M8_GNG_G4 Mature
   YBR229C_M8_GNG_G4 -> YBR229C_M8_GNG_G4_mature  (Golgi)

4889. YBR229C_M8_GNG_G4_mature_GLER3_final demand
   YBR229C_mature -> YBR229C_folding  (endoplasmic reticulum)

4890. sec_Rot2p_complex_formation
   YBR229C_folding -> sec_Rot2p_complex  (endoplasmic reticulum)

4891. YBR235W ERAD misfold sec Kar2p complex
   28 H2O + 28 ATP + YBR235W -> 28 H+ + 28 phosphate + 28 ADP + YBR235W_misf  (endoplasmic reticulum)

4892. YBR235W_ERAD2B
   YBR235W_misf -> YBR235W_misf_G1  (endoplasmic reticulum)

4893. YBR235W_ER no real function3
   YBR235W_misf_G1 -> YBR235W_misf_G2  (endoplasmic reticulum)

4894. YBR235W_ER no real function4
   YBR235W_misf_G2 -> YBR235W_misf_G3  (endoplasmic reticulum)

4895. YBR235W_GPImisfoldII
   YBR235W_misf_G3 -> YBR235W_misf_G4  (endoplasmic reticulum)

4896. YBR235W_Survaliancecplx formation of misfoled protein_Yos9p_Hrd3p_Hrd1p_Usa1p_Der1p
   YBR235W_misf_G4 -> YBR235W_misf_G5  (endoplasmic reticulum)

4897. YBR235W_cycle_accumulation
   YBR235W_misf -> YBR235W_misf2  (endoplasmic reticulum)

4898. YBR235W cycle accumulation sec acc kar2p complex
   280 H2O + 280 ATP + YBR235W_misf2 -> 280 H+ + 280 phosphate + 280 ADP + YBR235W_misfolding_acc  (endoplasmic reticulum)

4899. YBR235W ERAD sec Dsk2p Rad23p Uba1p complex
   YBR235W_misf_G6 -> YBR235W_misfolding  (cytoplasm)

4900. YBR235W_degradation_misfolding_c
   YBR235W_misfolding -> YBR235W_subunit  (cytoplasm)

4901. r_YBR235W_subunit_degradation
   1456 H2O + 1456 ATP + YBR235W_subunit -> 1456 H+ + 1456 phosphate + 39 L-glutamate + 28 L-methionine + 64 L-alanine + 48 L-glutamine + 1456 ADP + 49 L-aspartate + 75 L-glycine + 44 L-arginine + 52 L-asparagine + 99 L-serine + 16 L-cysteine + 17 L-histidine + 83 L-isoleucine + 57 L-proline + 82 L-threonine + 15 L-tryptophan + 31 L-tyrosine + 127 L-leucine + 56 L-lysine + 62 L-phenylalanine + 77 L-valine  (cytoplasm)

4902. YBR235W_COPII_TransM_ERGL1B_sec_Sec12p_Sar1p_Sec23p_Sec24p_Bet1p_Bos1p_complex Pre budding complex forming for soluble proteins
   H2O + GTP + YBR235W -> H+ + phosphate + GDP + YBR235W_COP_coated  (endoplasmic reticulum)

4903. YBR235W Mature
   YBR235W -> YBR235W_mature  (Golgi)

4904. YBR241C_degradation_misfolding_c
   YBR241C_misfolding -> YBR241C_subunit  (cytoplasm)

4905. r_YBR241C_subunit_degradation
   607 H2O + 607 ATP + YBR241C_subunit -> 607 H+ + 607 phosphate + 16 L-glutamate + 11 L-methionine + 43 L-alanine + 19 L-glutamine + 607 ADP + 12 L-aspartate + 40 L-glycine + 14 L-arginine + 15 L-asparagine + 41 L-serine + 8 L-cysteine + 9 L-histidine + 40 L-isoleucine + 17 L-proline + 28 L-threonine + 11 L-tryptophan + 24 L-tyrosine + 49 L-leucine + 13 L-lysine + 25 L-phenylalanine + 33 L-valine  (cytoplasm)

4906. YBR241C M8 GLNG Golgi N linked glycosylation I sec Och1p complex
   GDP-alpha-D-mannose + YBR241C_M8 -> GDP + YBR241C_M8_GNG_G1  (Golgi)

4907. YBR241C M8 GLNG Golgi N linked glycosylation II sec MPOLI complex
   9 GDP-alpha-D-mannose + YBR241C_M8_GNG_G1 -> 9 GDP + YBR241C_M8_GNG_G2  (Golgi)

4908. YBR241C M8 GLNG Golgi N linked glycosylation III sec MPoLII complex
   30 GDP-alpha-D-mannose + YBR241C_M8_GNG_G2 -> 30 GDP + YBR241C_M8_GNG_G3  (Golgi)